One subsystem of EMBL GEMs Acidipropionibacterium acidipropionici CGMCC 1 2230, a genome-scale metabolic model of Acidipropionibacterium acidipropionici CGMCC 1 2230: 7 reactions and 3 genes.
The model file names no subsystems; reactions are grouped by the subsystem or pathway that their identifiers have in BiGG, VMH, KEGG or MetaCyc, so a group may be only a fragment of its pathway.

1. 4 hydroxyphenylacetate 3 monooxygenase FADH2, EC 1.14.14.9
   FADH2 + O2 + 4-Hydroxyphenylacetate -> FAD + H2O + 3-4-Dihydroxyphenylacetate  (cytosol)
   Genes: thiD [WP_051281753_1]

2. 3 4 dihydroxyphenylacetate 2 3 dioxygenase, EC 1.13.11.15
   O2 + 3-4-Dihydroxyphenylacetate -> H+ + 2-Hydroxy-5-carboxymethylmuconate-Semialdehyde  (cytosol)

3. 4 carboxy 2 hydroxymuconate 6 semialdehyde dehydrogenase, EC 1.2.1.60
   H2O + NAD+ + 2-Hydroxy-5-carboxymethylmuconate-Semialdehyde -> 2 H+ + NADH + 5-Carboxymethyl-2-hydroxymuconate  (cytosol)

4. 5 carboxymethyl 2 hydroxymuconate delta isomerase, EC 5.3.3.10
   5-Carboxymethyl-2-hydroxymuconate -> 5-Carboxy-2-oxohept-3-enedioate  (cytosol)

5. 5 carboxy 2 oxohept 3 enedioate decarboxylation
   H+ + 5-Carboxy-2-oxohept-3-enedioate -> CO2 + 2-Hydroxyhepta-2-4-dienedioate  (cytosol)
   Genes: ASQ49_RS11615 [WP_015070748_1]

6. 2hh24dd hydratase
   H2O + 2-Hydroxyhepta-2-4-dienedioate -> 4-Hydroxy-2-ketopimelate  (cytosol)

7. 4h2kpi Lyase, EC 4.1.2.52
   4-Hydroxy-2-ketopimelate -> Pyruvate + Succinic semialdehyde  (cytosol)
   Genes: ASQ49_RS05760 [WP_081685333_1]

Subsystem: 4 hydroxyphenylacetate catabolism